# De Novo Triacylglycerol Biosynthesis TG(19:0/i-21:0/i-22:0) (SMP0105337, PW106378)

Organism: Rattus norvegicus
Category: Metabolic

## Summary
A triglyceride (TG, triacylglycerol, TAG, or triacylglyceride) is an ester derived from glycerol and three fatty acids. Triglycerides are the main constituents of body fat in humans and other animals, as well as vegetable fat. They are also present in the blood to enable the bidirectional transference of adipose fat and blood glucose from the liver, and are a major component of human skin oils (Wikipedia). De novo biosynthesis of triglycerides is also known as the phosphatidic acid pathway, and it is mainly associated with the liver and adipose tissue. All membrane-localized enzymes are coloured dark green in the image. First, dihydroxyacetone phosphate (or glycerone phosphate) from glycolysis is used by the cytosolic enzyme glycerol-3-phosphate dehydrogenase [NAD(+)] to synthesize sn-glycerol 3-phosphate. Second, the mitochondrial outer membrane enzyme glycerol-3-phosphate acyltransferase esterifies an acyl-group to the sn-1 position of sn-glycerol 3-phosphate to form 1-acyl-sn-glycerol 3-phosphate (lysophosphatidic acid or LPA). The next three steps are localized to the endoplasmic reticulum membrane. The enzyme 1-acyl-sn-glycerol-3-phosphate acyltransferase converts LPA into phosphatidic acid (1,2-diacyl-sn-glycerol 3-phosphate) by esterifying an acyl-group to the sn-2 position of the glycerol backbone. Next, magnesium-dependent phosphatidate phosphatase catalyzes the conversion of phosphatidic acid into diacylglycerol. Last, the enzyme diacylglycerol O-acyltransferase synthesizes triacylglycerol from diacylglycerol and a fatty acyl-CoA.

## Reactions
1. NADH + Dihydroxyacetone phosphate + Hydrogen Ion => NAD + Glycerol 3-phosphate; catalysed by Glycerol-3-phosphate dehydrogenase [NAD(+)], cytoplasmic (Gpd1l)
2. Nonadecanoyl-CoA + Glycerol 3-phosphate => Coenzyme A + LPA(19:0/0:0); catalysed by Glycerol-3-phosphate acyltransferase 2, mitochondrial (Gpat2)
3. Transport: LPA(19:0/0:0) [Mitochondrial Outer Membrane] => LPA(19:0/0:0) [Endoplasmic Reticulum Membrane]
4. Isoheneicosanoyl-CoA + LPA(19:0/0:0) => Coenzyme A + PA(19:0/i-21:0); catalysed by 1-acylglycerol-3-phosphate O-acyltransferase 1
5. Water + PA(19:0/i-21:0) => DG(19:0/i-21:0/0:0) + Phosphate; catalysed by Lipin 2
6. DG(19:0/i-21:0/0:0) + Isodocosanoyl-CoA => Coenzyme A + TG(19:0/i-21:0/i-22:0); catalysed by Diacylglycerol O-acyltransferase (Dgat1)

## Linked pathways
Glycolysis via Dihydroxyacetone phosphate

## Proteins
Glycerol-3-phosphate dehydrogenase [NAD(+)] (Gpd1l, D3ZAP9); Glycerol-3-phosphate acyltransferase 2, mitochondrial (Gpat2, D3ZI76); 1-acylglycerol-3-phosphate O-acyltransferase 1; Lipin 2; Diacylglycerol O-acyltransferase 1 (Dgat1, Q9ERM3)

## Metabolites
Coenzyme A; DG(19:0/i-21:0/0:0); Dihydroxyacetone phosphate; Glycerol 3-phosphate; Hydrogen Ion; Isodocosanoyl-CoA; Isoheneicosanoyl-CoA; LPA(19:0/0:0); NAD; NADH; Nonadecanoyl-CoA; PA(19:0/i-21:0); Phosphate; TG(19:0/i-21:0/i-22:0); Water